One subsystem of KBase model GCF_000284295.1, a genome-scale metabolic model of Actinoplanes missouriensis 431: 13 reactions and 24 genes.
The model file names no subsystems; reactions are grouped by the subsystem or pathway that their identifiers have in BiGG, VMH, KEGG or MetaCyc, so a group may be only a fragment of its pathway.

1. N-Acetyl-D-glucosamine-6-phosphate amidohydrolase, EC 3.5.1.25
   H2O + N-Acetyl-D-glucosamine 6-phosphate ⇌ Acetate + D-Glucosamine phosphate  (cytosol)
   Genes: AMIS_RS38095

2. D-glucosamine-6-phosphate aminohydrolase (ketol isomerizing), EC 3.5.99.6
   H2O + D-Glucosamine phosphate → NH3 + D-fructose-6-phosphate  (cytosol)
   Genes: AMIS_RS36005 and AMIS_RS38085

3. D-Glucosamine 1-phosphate 1,6-phosphomutase, EC 5.4.2.10
   D-Glucosamine1-phosphate ⇌ D-Glucosamine phosphate  (cytosol)
   Genes: AMIS_RS03345

4. N-Acetyl-D-glucosamine 6-phosphate 2-epimerase, EC 5.1.3.9
   N-Acetyl-D-glucosamine 6-phosphate ⇌ N-Acetylmannosamine 6-phosphate  (cytosol)
   Genes: AMIS_RS12180

5. UDP-N-acetylmuramate:NADP+ oxidoreductase, EC 1.1.1.158, 1.3.1.98
   NADP + UDP-MurNAc ⇌ NADPH + H+ + UDP-N-acetylglucosamine enolpyruvate  (cytosol)
   Genes: AMIS_RS37790

6. Phosphoenolpyruvate:UDP-N-acetyl-D-glucosamine 1-carboxyvinyl-transferase, EC 2.5.1.7
   UDP-N-acetylglucosamine + Phosphoenolpyruvate ⇌ Phosphate + UDP-N-acetylglucosamine enolpyruvate  (cytosol)
   Genes: AMIS_RS07090 and AMIS_RS35455

7. chitobiose N-acetylglucosaminohydrolase, EC 3.2.1.52
   H2O + Chitobiose → 2 N-Acetyl-D-glucosamine  (cytosol)
   Genes: AMIS_RS35315 and AMIS_RS06575 and AMIS_RS31100 and AMIS_RS30770 and AMIS_RS05145 and AMIS_RS07325

8. Acetyl-CoA:D-glucosamine-1-phosphate N-acetyltransferase, EC 2.3.1.157
   Acetyl-CoA + D-Glucosamine1-phosphate → CoA + H+ + N-Acetyl-D-glucosamine1-phosphate  (cytosol)
   Genes: AMIS_RS37020

9. UTP:N-acetyl-alpha-D-glucosamine-1-phosphate uridylyltransferase, EC 2.7.7.23
   UTP + N-Acetyl-D-glucosamine1-phosphate ⇌ PPi + UDP-N-acetylglucosamine  (cytosol)
   Genes: AMIS_RS37020

10. UDP-N-acetyl-D-glucosamine 2-epimerase, EC 3.2.1.183, 5.1.3.14
   H2O + UDP-N-acetylglucosamine → UDP + N-Acetyl-D-mannosamine  (cytosol)
   Genes: AMIS_RS38880 and AMIS_RS28905

11. phosphoenolpyruvate:N-acetyl-D-mannosamine C-(1-carboxyvinyl)transferase (phosphate-hydrolysing, 2-carboxy-2-oxoethyl-forming), EC 2.5.1.56, 4.1.3.19
   H2O + Phosphoenolpyruvate + N-Acetyl-D-mannosamine → Phosphate + Neu5Ac  (cytosol)
   Genes: AMIS_RS02240

12. UDP-N-acetyl-D-glucosamine 4-epimerase, EC 5.1.3.2, 5.1.3.7
   UDP-N-acetylglucosamine ⇌ UDP-N-acetyl-D-galactosamine  (cytosol)
   Genes: AMIS_RS29480 and AMIS_RS22335 and AMIS_RS36965 and AMIS_RS02450 and AMIS_RS24885 and AMIS_RS33545

13. UDP-N-acetyl-D-glucosamine 2-epimerase, EC 5.1.3.14
   UDP-N-acetylglucosamine ⇌ UDP-N-acetyl-D-mannosamine  (cytosol)
   Genes: AMIS_RS38880 and AMIS_RS28905

Genes: AMIS_RS38880, AMIS_RS28905, AMIS_RS29480, AMIS_RS22335, AMIS_RS36965, AMIS_RS02450, AMIS_RS24885, AMIS_RS33545, AMIS_RS38095, AMIS_RS02240, AMIS_RS36005, AMIS_RS38085, AMIS_RS12180, AMIS_RS37790, AMIS_RS07090, AMIS_RS35455, AMIS_RS35315, AMIS_RS06575, AMIS_RS31100, AMIS_RS30770, AMIS_RS05145, AMIS_RS07325, AMIS_RS37020, AMIS_RS03345

Subsystem: Amino sugar and nucleotide sugar metabolism